AGORA2 Salmonella enterica subsp enterica serovar Agona str 67 H 09: Butanoate metabolism
Organism: Salmonella enterica subsp enterica serovar Agona str 67 H 09
9 reactions and 10 genes.

reaction | equation | compartment | EC | gene rule | PMID
3HBCOAE: (S)-3-Hydroxybutanoyl-coa[c] 3-epimerase | (S)-3-hydroxybutanoyl-CoA(4-) <=> (R)-3-hydroxybutanoyl-CoA(4-) | cytosol | 5.1.2.3 | (SA67_RS07980 or SA67_RS25030) or (SA67_RS07980 or SA67_RS25030) | -
ACACCTr: Acetyl-CoA:acetoacetyl-CoA transferase, reversible | Acetoacetyl-CoA + Acetate <=> Acetoacetate + Acetyl-CoA | cytosol | 2.8.3.8 | SA67_RS13215 and SA67_RS13215 | -
BDH: (R)-3-Hydroxybutanoate:NAD+ oxidoreductase | (R)-3-hydroxybutyrate + NAD+ <=> Acetoacetate + H+ + NADH | cytosol | 1.1.1.30 | SA67_RS10655 | -
BUTCTr: Acetyl-CoA:butyrate-CoA transferase, reversible | Acetate + Butanoyl-CoA <=> Acetyl-CoA + Butyrate | cytosol | 2.8.3.8 | SA67_RS13215 and SA67_RS13215 | -
GLUTACCOACL: Glutaconyl-1-CoA carboxy-lyase | Glutaconoyl-CoA <=> crotonoyl-CoA(4-) + CO2 | cytosol | - | WP_001180858.1 | -
ACOAD1: acyl-CoA dehydrogenase (butanoyl-CoA) | crotonoyl-CoA(4-) + H+ + NADH <=> Butanoyl-CoA + NAD+ | cytosol | 1.3.8.1 | SA67_RS25750 | -
GLUTCOADH2: glutaryl-CoA dehydrogenase | FAD + glutaryl-CoA(5-) + H+ => crotonoyl-CoA(4-) + CO2 + FADH2 | cytosol | 1.3.8.6 | - | -
SSALxr: succinate-semialdehyde dehydrogenase (NAD), reversible | H2O + NAD+ + Succinic semialdehyde <=> 2 H+ + NADH + Succinate | cytosol | 1.2.1.16, 1.2.1.24 | (SA67_RS17250 or SA67_RS17840) or WP_000450729.1 | -
SSALyr: succinate-semialdehyde dehydrogenase (NADP), reversible | H2O + NADP+ + Succinic semialdehyde <=> 2 H+ + NADPH + Succinate | cytosol | 1.2.1.16 | SA67_RS07280 | -

Genes: SA67_RS07980, SA67_RS25030, SA67_RS13215, SA67_RS25750, SA67_RS10655, WP_001180858.1, SA67_RS17250, SA67_RS17840, WP_000450729.1, SA67_RS07280